A KEGG organism pathway
Organism: Streptococcus gallolyticus subsp. gallolyticus ATCC 43143 (Prokaryotes > Bacteria > Bacilli > Streptococcus)
Derived from the reference map by orthology, which does not show that the pathway is active here.

[Genes]
* rfe (SGGB_0345): undecaprenyl-phosphate alpha-N-acetylglucosaminyltransferase [K02851; EC 2.7.8.33, 2.7.8.35]

The pathway described above: O-Antigen repeat unit biosynthesis - Streptococcus gallolyticus subsp. gallolyticus ATCC 43143
KEGG pathway sgt00542
Class: Metabolism > Glycan biosynthesis and metabolism
